AGORA2 Lachnoclostridium nov ERR1204062: Fatty acid synthesis
Organism: Lachnoclostridium nov ERR1204062
87 reactions and 8 genes.
Reactions are grouped by the subsystem they have in other AGORA2 strains.

reaction | equation | compartment | EC | gene rule | PMID
3OAS100: 3-oxoacyl-[acyl-carrier-protein] synthase (n-C10:0) | H+ + Malonyl-[acyl-carrier protein] + Octanoyl-ACP (n-C8:0ACP) -> 3-Oxodecanoyl-[acyl-carrier protein] + acyl carrier protein + CO2 | cytoplasm | 2.3.1.41 | ERR1204062.contigs.RAST.CDS.2221 and ERR1204062.contigs.RAST.CDS.2216 | -
3OAR100: 3-oxoacyl-[acyl-carrier-protein] reductase (n-C10:0) | 3-Oxodecanoyl-[acyl-carrier protein] + H+ + NADPH <-> (R)-3-Hydroxydecanoyl-[acyl-carrier protein] + NADP+ | cytoplasm | 1.1.1.100 | ERR1204062.contigs.RAST.CDS.1021 or ERR1204062.contigs.RAST.CDS.2811 or ERR1204062.contigs.RAST.CDS.2220 or ERR1204062.contigs.RAST.CDS.1936 | -
AACPS6: acyl-[acyl-carrier-protein] synthetase  (n-C18:0) | acyl carrier protein + ATP + octadecanoate (n-C18:0) -> AMP + Octadecanoyl-ACP (n-C18:0ACP) + Diphosphate | cytoplasm | 6.2.1.20 | - | -
3OAS10M11: 10-methyl-undecanoyl-ACPmalonyl-[acyl-carrier-protein] C-acyltransferase (decarboxylating) | 10-methyl-undecanoyl-ACP + H+ + Malonyl-[acyl-carrier protein] -> 12-methyl-3-oxo-tridecanoyl-ACP + acyl carrier protein + CO2 | cytoplasm | 2.3.1.41 | ERR1204062.contigs.RAST.CDS.2216 and ERR1204062.contigs.RAST.CDS.2221 | -
3OAR12M13: 12-methyl-3-oxo-tridecanoyl-ACPNADP+ oxidoreductase | 12-methyl-3-oxo-tridecanoyl-ACP + H+ + NADPH <-> 12-methyl-3-hydroxy-tridecanoyl-ACP + NADP+ | cytoplasm | 1.1.1.100 | ERR1204062.contigs.RAST.CDS.1021 or ERR1204062.contigs.RAST.CDS.1936 or ERR1204062.contigs.RAST.CDS.2220 or ERR1204062.contigs.RAST.CDS.2811 | -
3OAS120: 3-oxoacyl-[acyl-carrier-protein] synthase (n-C12:0) | Decanoyl-ACP (n-C10:0ACP) + H+ + Malonyl-[acyl-carrier protein] -> 3-Oxododecanoyl-[acyl-carrier protein] + acyl carrier protein + CO2 | cytoplasm | 2.3.1.41 | ERR1204062.contigs.RAST.CDS.2216 and ERR1204062.contigs.RAST.CDS.2221 | -
3OAR120: 3-oxoacyl-[acyl-carrier-protein] reductase (n-C12:0) | 3-Oxododecanoyl-[acyl-carrier protein] + H+ + NADPH <-> (R)-3-Hydroxydodecanoyl-[acyl-carrier protein] + NADP+ | cytoplasm | 1.1.1.100 | ERR1204062.contigs.RAST.CDS.1021 or ERR1204062.contigs.RAST.CDS.2811 or ERR1204062.contigs.RAST.CDS.1936 or ERR1204062.contigs.RAST.CDS.2220 | -
3OAS12M13: 12-methyl-tridecanoyl-ACPmalonyl-[acyl-carrier-protein] C-acyltransferase (decarboxylating) | 12-methyl-tridecanoyl-ACP + H+ + Malonyl-[acyl-carrier protein] -> 14-methyl-3-oxo-pentadecanoyl-ACP + acyl carrier protein + CO2 | cytoplasm | 2.3.1.41 | ERR1204062.contigs.RAST.CDS.2216 and ERR1204062.contigs.RAST.CDS.2221 | -
3OAR14M15: 14-methyl-3-oxo-pentadecanoyl-ACPNADP+ oxidoreductase | 14-methyl-3-oxo-pentadecanoyl-ACP + H+ + NADPH <-> 14-methyl-3-hydroxy-pentadecanoyl-ACP + NADP+ | cytoplasm | 1.1.1.100 | ERR1204062.contigs.RAST.CDS.1021 or ERR1204062.contigs.RAST.CDS.2811 or ERR1204062.contigs.RAST.CDS.2220 or ERR1204062.contigs.RAST.CDS.1936 | -
3OAS140: 3-oxoacyl-[acyl-carrier-protein] synthase (n-C14:0) | Dodecanoyl-ACP (n-C12:0ACP) + H+ + Malonyl-[acyl-carrier protein] -> 3-Oxotetradecanoyl-[acyl-carrier protein] + acyl carrier protein + CO2 | cytoplasm | 2.3.1.41 | ERR1204062.contigs.RAST.CDS.2216 and ERR1204062.contigs.RAST.CDS.2221 | -
3OAR140: 3-oxoacyl-[acyl-carrier-protein] reductase (n-C14:0) | 3-Oxotetradecanoyl-[acyl-carrier protein] + H+ + NADPH <-> (R)-3-Hydroxytetradecanoyl-[acyl-carrier protein] + NADP+ | cytoplasm | 1.1.1.100 | ERR1204062.contigs.RAST.CDS.1021 or ERR1204062.contigs.RAST.CDS.2220 or ERR1204062.contigs.RAST.CDS.1936 or ERR1204062.contigs.RAST.CDS.2811 | -
3OAS160: 3-oxoacyl-[acyl-carrier-protein] synthase (n-C16:0) | H+ + Malonyl-[acyl-carrier protein] + Myristoyl-ACP (n-C14:0ACP) -> 3-Oxohexadecanoyl-[acyl-carrier protein] + acyl carrier protein + CO2 | cytoplasm | 2.3.1.41 | ERR1204062.contigs.RAST.CDS.2216 and ERR1204062.contigs.RAST.CDS.2221 | -
3OAR160: 3-oxoacyl-[acyl-carrier-protein] reductase (n-C16:0) | 3-Oxohexadecanoyl-[acyl-carrier protein] + H+ + NADPH <-> R-3-hydroxypalmitoyl-[acyl-carrier protein] + NADP+ | cytoplasm | 1.1.1.100 | ERR1204062.contigs.RAST.CDS.2811 or ERR1204062.contigs.RAST.CDS.2220 or ERR1204062.contigs.RAST.CDS.1936 or ERR1204062.contigs.RAST.CDS.1021 | -
3OAS180: 3-oxoacyl-[acyl-carrier-protein] synthase (n-C18:0) | H+ + Malonyl-[acyl-carrier protein] + Palmitoyl-ACP (n-C16:0ACP) -> 3-Oxooctadecanoyl-[acyl-carrier protein] + acyl carrier protein + CO2 | cytoplasm | 2.3.1.41 | ERR1204062.contigs.RAST.CDS.2216 and ERR1204062.contigs.RAST.CDS.2221 | -
3OAR180: 3-oxoacyl-[acyl-carrier-protein] reductase (n-C18:0) | 3-Oxooctadecanoyl-[acyl-carrier protein] + H+ + NADPH <-> (R)-3-Hydroxyoctadecanoyl-[acyl-carrier protein] + NADP+ | cytoplasm | 1.1.1.100 | ERR1204062.contigs.RAST.CDS.1936 or ERR1204062.contigs.RAST.CDS.2220 or ERR1204062.contigs.RAST.CDS.2811 or ERR1204062.contigs.RAST.CDS.1021 | -
3OAS2M3: 2-methylpropionyl-ACPmalonyl-[acyl-carrier-protein] C-acyltransferase (decarboxylating) | 2-methylpropionyl-ACP,isobutyryl-ACP + H+ + Malonyl-[acyl-carrier protein] -> 4-methyl-3-oxo-pentanoyl-ACP + acyl carrier protein + CO2 | cytoplasm | 2.3.1.41 | ERR1204062.contigs.RAST.CDS.2221 and ERR1204062.contigs.RAST.CDS.2216 | -
3OAR4M5: 4-methyl-3-oxo-pentanoyl-ACPNADP+ oxidoreductase | 4-methyl-3-oxo-pentanoyl-ACP + H+ + NADPH <-> 4-methyl-3-hydroxy-pentanoyl-ACP + NADP+ | cytoplasm | 1.1.1.100 | ERR1204062.contigs.RAST.CDS.1021 or ERR1204062.contigs.RAST.CDS.2811 or ERR1204062.contigs.RAST.CDS.1936 or ERR1204062.contigs.RAST.CDS.2220 | -
3OAS3M4: 3-methylbutanoyl-ACPmalonyl-[acyl-carrier-protein] C-acyltransferase (decarboxylating) | 3-methylbutanoyl-ACP,isovaleryl-ACP + H+ + Malonyl-[acyl-carrier protein] -> 5-methyl-3-oxo-hexanoyl-ACP + acyl carrier protein + CO2 | cytoplasm | 2.3.1.41 | ERR1204062.contigs.RAST.CDS.2221 and ERR1204062.contigs.RAST.CDS.2216 | -
3OAR5M6: 5-methyl-3-oxo-hexanoyl-ACPNADP+ oxidoreductase | 5-methyl-3-oxo-hexanoyl-ACP + H+ + NADPH <-> 5-methyl-3-hydroxy-hexanoyl-ACP + NADP+ | cytoplasm | 1.1.1.100 | ERR1204062.contigs.RAST.CDS.1021 or ERR1204062.contigs.RAST.CDS.2811 or ERR1204062.contigs.RAST.CDS.2220 or ERR1204062.contigs.RAST.CDS.1936 | -
3HAD5M6: 5-methyl-3-hydroxy-hexanoyl-ACP hydro-lyase | 5-methyl-3-hydroxy-hexanoyl-ACP -> 5-methyl-trans-hex-2-enoyl-ACP + H2O | cytoplasm | 4.2.1.59 | - | -
EAR5M6: 5mthex2eACP[c][e]:nad[c]P+ oxidoreductase (A-specific) | 5-methyl-trans-hex-2-enoyl-ACP + H+ + NADPH -> 5-methyl-hexanoyl-ACP + NADP+ | cytoplasm | 1.3.1.10 | - | -
3OAS5M6: 5-methyl-hexanoyl-ACPmalonyl-[acyl-carrier-protein] C-acyltransferase (decarboxylating) | 5-methyl-hexanoyl-ACP + H+ + Malonyl-[acyl-carrier protein] -> 7-methyl-3-oxo-octanoyl-ACP + acyl carrier protein + CO2 | cytoplasm | 2.3.1.41 | ERR1204062.contigs.RAST.CDS.2221 and ERR1204062.contigs.RAST.CDS.2216 | -
3OAR7M8: 7-methyl-3-oxo-octanoyl-ACPNADP+ oxidoreductase | 7-methyl-3-oxo-octanoyl-ACP + H+ + NADPH <-> 7-methyl-3-hydroxy-octanoyl-ACP + NADP+ | cytoplasm | 1.1.1.100 | ERR1204062.contigs.RAST.CDS.1021 or ERR1204062.contigs.RAST.CDS.2811 or ERR1204062.contigs.RAST.CDS.1936 or ERR1204062.contigs.RAST.CDS.2220 | -
3HAD7M8: 7-methyl-3-hydroxy-octanoyl-ACP hydro-lyase | 7-methyl-3-hydroxy-octanoyl-ACP -> 7-methyl-trans-oct-2-enoyl-ACP + H2O | cytoplasm | 4.2.1.59 | - | -
EAR7M8: 7mtoct2eACP[c][e]:nad[c]P+ oxidoreductase (A-specific) | 7-methyl-trans-oct-2-enoyl-ACP + H+ + NADPH -> 7-methyl-octanoyl-ACP + NADP+ | cytoplasm | 1.3.1.10 | - | -
3OAS7M8: 7-methyl-octanoyl-ACPmalonyl-[acyl-carrier-protein] C-acyltransferase (decarboxylating) | 7-methyl-octanoyl-ACP + H+ + Malonyl-[acyl-carrier protein] -> 9-methyl-3-oxo-decanoyl-ACP + acyl carrier protein + CO2 | cytoplasm | 2.3.1.41 | ERR1204062.contigs.RAST.CDS.2216 and ERR1204062.contigs.RAST.CDS.2221 | -
3OAR9M10: 9-methyl-3-oxo-decanoyl-ACPNADP+ oxidoreductase | 9-methyl-3-oxo-decanoyl-ACP + H+ + NADPH <-> 9-methyl-3-hydroxy-decanoyl-ACP + NADP+ | cytoplasm | 1.1.1.100 | ERR1204062.contigs.RAST.CDS.2811 or ERR1204062.contigs.RAST.CDS.1936 or ERR1204062.contigs.RAST.CDS.2220 or ERR1204062.contigs.RAST.CDS.1021 | -
3HAD9M10: 9-methyl-3-hydroxy-decanoyl-ACP hydro-lyase | 9-methyl-3-hydroxy-decanoyl-ACP -> 9-methyl-trans-dec-2-enoyl-ACP + H2O | cytoplasm | 4.2.1.59 | - | -
EAR9M10x: 9-methyl-trans-dec-2-enoyl-ACPNAD+ oxidoreductase (A-specific) | 9-methyl-trans-dec-2-enoyl-ACP + H+ + NADH -> 9-methyl-decanoyl-ACP + NAD+ | cytoplasm | 1.3.1.9 | - | -
3OAS9M10: 9-methyl-decanoyl-ACPmalonyl-[acyl-carrier-protein] C-acyltransferase (decarboxylating) | 9-methyl-decanoyl-ACP + H+ + Malonyl-[acyl-carrier protein] -> 11-methyl-3-oxo-dodecanoyl-ACP + acyl carrier protein + CO2 | cytoplasm | 2.3.1.41 | ERR1204062.contigs.RAST.CDS.2216 and ERR1204062.contigs.RAST.CDS.2221 | -
3OAR11M12: 11-methyl-3-oxo-dodecanoyl-ACPNADP+ oxidoreductase | 11-methyl-3-oxo-dodecanoyl-ACP + H+ + NADPH <-> 11-methyl-3-hydroxy-dodecanoyl-ACP + NADP+ | cytoplasm | 1.1.1.100 | ERR1204062.contigs.RAST.CDS.2220 or ERR1204062.contigs.RAST.CDS.1936 or ERR1204062.contigs.RAST.CDS.2811 or ERR1204062.contigs.RAST.CDS.1021 | -
3HAD11M12: 11-methyl-3-hydroxy-dodecanoyl-ACP hydro-lyase | 11-methyl-3-hydroxy-dodecanoyl-ACP -> 11-methyl-trans-dodec-2-enoyl-ACP + H2O | cytoplasm | 4.2.1.59 | - | -
EAR11M12x: 11-methyl-trans-dodec-2-enoyl-ACPNAD+ oxidoreductase (A-specific) | 11-methyl-trans-dodec-2-enoyl-ACP + H+ + NADH -> 11-methyl-dodecanoyl-ACP + NAD+ | cytoplasm | 1.3.1.9 | - | -
3OAS11M12: 11-methyl-dodecanoyl-ACPmalonyl-[acyl-carrier-protein] C-acyltransferase (decarboxylating) | 11-methyl-dodecanoyl-ACP + H+ + Malonyl-[acyl-carrier protein] -> 13-methyl-3-oxo-tetra-decanoyl-ACP + acyl carrier protein + CO2 | cytoplasm | 2.3.1.41 | ERR1204062.contigs.RAST.CDS.2216 and ERR1204062.contigs.RAST.CDS.2221 | -
3OAR13M14: 13-methyl-3-oxo-tetra-decanoyl-ACPNADP+ oxidoreductase | 13-methyl-3-oxo-tetra-decanoyl-ACP + H+ + NADPH <-> 13-methyl-3-hydroxy-tetra-decanoyl-ACP + NADP+ | cytoplasm | 1.1.1.100 | ERR1204062.contigs.RAST.CDS.1021 or ERR1204062.contigs.RAST.CDS.2811 or ERR1204062.contigs.RAST.CDS.1936 or ERR1204062.contigs.RAST.CDS.2220 | -
3HAD13M14: 13-methyl-3-hydroxy-tetra-decanoyl-ACP hydro-lyase | 13-methyl-3-hydroxy-tetra-decanoyl-ACP -> 13-methyl-trans-tetra-dec-2-enoyl-ACP + H2O | cytoplasm | 4.2.1.59 | - | -
EAR13M14x: 13-methyl-trans-tetra-dec-2-enoyl-ACPNAD+ oxidoreductase (A-specific) | 13-methyl-trans-tetra-dec-2-enoyl-ACP + H+ + NADH -> 13-methyl-tetra-decanoyl-ACP + NAD+ | cytoplasm | 1.3.1.9 | - | -
3OAS13M14: 13-methyl-tetra-decanoyl-ACPmalonyl-[acyl-carrier-protein] C-acyltransferase (decarboxylating) | 13-methyl-tetra-decanoyl-ACP + H+ + Malonyl-[acyl-carrier protein] -> 15-methyl-3-oxo-hexa-decanoyl-ACP + acyl carrier protein + CO2 | cytoplasm | 2.3.1.41 | ERR1204062.contigs.RAST.CDS.2216 and ERR1204062.contigs.RAST.CDS.2221 | -
3OAR15M16: 15-methyl-3-oxo-hexa-decanoyl-ACPNADP+ oxidoreductase | 15-methyl-3-oxo-hexa-decanoyl-ACP + H+ + NADPH <-> 15-methyl-3-hydroxy-hexa-decanoyl-ACP + NADP+ | cytoplasm | 1.1.1.100 | ERR1204062.contigs.RAST.CDS.2811 or ERR1204062.contigs.RAST.CDS.2220 or ERR1204062.contigs.RAST.CDS.1936 or ERR1204062.contigs.RAST.CDS.1021 | -
3HAD15M16: 15-methyl-3-hydroxy-hexa-decanoyl-ACP hydro-lyase | 15-methyl-3-hydroxy-hexa-decanoyl-ACP -> 15-methyl-trans-hexa-dec-2-enoyl-ACP + H2O | cytoplasm | 4.2.1.59 | - | -
EAR15M16: 15mtpalm2eACP[c][e]:nad[c]P+ oxidoreductase (A-specific) | 15-methyl-trans-hexa-dec-2-enoyl-ACP + H+ + NADPH -> 15-methyl-hexa-decanoyl-ACP + NADP+ | cytoplasm | 1.3.1.10 | - | -
3OAS4M3O6: 4-methyl-3-oxo-hexanoyl-ACPmalonyl-[acyl-carrier-protein] C-acyltransferase (decarboxylating) | 2-methylbutanoyl-ACP,2-methylbutyryl-ACP + H+ + Malonyl-[acyl-carrier protein] -> 4-methyl-3-oxo-hexanoyl-ACP + acyl carrier protein + CO2 | cytoplasm | 2.3.1.41 | ERR1204062.contigs.RAST.CDS.2221 and ERR1204062.contigs.RAST.CDS.2216 | -
3OAR4M6: 4-methyl-3-oxo-hexanoyl-ACPNADP+ oxidoreductase | 4-methyl-3-oxo-hexanoyl-ACP + H+ + NADPH <-> 4-methyl-3-hydroxy-hexanoyl-ACP + NADP+ | cytoplasm | 1.1.1.100 | ERR1204062.contigs.RAST.CDS.2811 or ERR1204062.contigs.RAST.CDS.2220 or ERR1204062.contigs.RAST.CDS.1936 or ERR1204062.contigs.RAST.CDS.1021 | -
3HAD4M6: 4-methyl-3-hydroxy-hexanoyl-ACP hydro-lyase | 4-methyl-3-hydroxy-hexanoyl-ACP -> 4-methyl-trans-hex-2-enoyl-ACP + H2O | cytoplasm | 4.2.1.59 | - | -
EAR4M6: 4mthex2eACP[c][e]:nad[c]P+ oxidoreductase (A-specific) | 4-methyl-trans-hex-2-enoyl-ACP + H+ + NADPH -> 4-methyl-hexanoyl-ACP + NADP+ | cytoplasm | 1.3.1.10 | - | -
3OAS4M6: 4-methyl-hexanoyl-ACPmalonyl-[acyl-carrier-protein] C-acyltransferase (decarboxylating) | 4-methyl-hexanoyl-ACP + H+ + Malonyl-[acyl-carrier protein] -> 6-methyl-3-oxo-octanoyl-ACP + acyl carrier protein + CO2 | cytoplasm | 2.3.1.41 | ERR1204062.contigs.RAST.CDS.2221 and ERR1204062.contigs.RAST.CDS.2216 | -
3OAR6M8: 6-methyl-3-oxo-octanoyl-ACPNADP+ oxidoreductase | 6-methyl-3-oxo-octanoyl-ACP + H+ + NADPH <-> 6-methyl-3-hydroxy-octanoyl-ACP + NADP+ | cytoplasm | 1.1.1.100 | ERR1204062.contigs.RAST.CDS.1021 or ERR1204062.contigs.RAST.CDS.2811 or ERR1204062.contigs.RAST.CDS.2220 or ERR1204062.contigs.RAST.CDS.1936 | -
3HAD6M8: 6-methyl-3-hydroxy-octanoyl-ACP hydro-lyase | 6-methyl-3-hydroxy-octanoyl-ACP -> 6-methyl-trans-oct-2-enoyl-ACP + H2O | cytoplasm | 4.2.1.59 | - | -
EAR6M8x: 6-methyl-trans-oct-2-enoyl-ACPNAD+ oxidoreductase (A-specific) | 6-methyl-trans-oct-2-enoyl-ACP + H+ + NADH -> 6-methyl-octanoyl-ACP + NAD+ | cytoplasm | 1.3.1.9 | - | -
3OAS6M8: 6-methyl-octanoyl-ACPmalonyl-[acyl-carrier-protein] C-acyltransferase (decarboxylating) | 6-methyl-octanoyl-ACP + H+ + Malonyl-[acyl-carrier protein] -> 8-methyl-3-oxo-decanoyl-ACP + acyl carrier protein + CO2 | cytoplasm | 2.3.1.41 | ERR1204062.contigs.RAST.CDS.2221 and ERR1204062.contigs.RAST.CDS.2216 | -
3OAR8M10: 8-methyl-3-oxo-decanoyl-ACPNADP+ oxidoreductase | 8-methyl-3-oxo-decanoyl-ACP + H+ + NADPH <-> 8-methyl-3-hydroxy-decanoyl-ACP + NADP+ | cytoplasm | 1.1.1.100 | ERR1204062.contigs.RAST.CDS.1021 or ERR1204062.contigs.RAST.CDS.1936 or ERR1204062.contigs.RAST.CDS.2220 or ERR1204062.contigs.RAST.CDS.2811 | -
3HAD8M10: 8-methyl-3-hydroxy-decanoyl-ACP hydro-lyase | 8-methyl-3-hydroxy-decanoyl-ACP -> 8-methyl-trans-dec-2-enoyl-ACP + H2O | cytoplasm | 4.2.1.59 | - | -
EAR8M10x: 8-methyl-trans-dec-2-enoyl-ACPNAD+ oxidoreductase (A-specific) | 8-methyl-trans-dec-2-enoyl-ACP + H+ + NADH -> 8-methyl-decanoyl-ACP + NAD+ | cytoplasm | 1.3.1.9 | - | -
3OAS8M10: 8-methyl-decanoyl-ACPmalonyl-[acyl-carrier-protein] C-acyltransferase (decarboxylating) | 8-methyl-decanoyl-ACP + H+ + Malonyl-[acyl-carrier protein] -> 10-methyl-3-oxo-dodecanoyl-ACP + acyl carrier protein + CO2 | cytoplasm | 2.3.1.41 | ERR1204062.contigs.RAST.CDS.2216 and ERR1204062.contigs.RAST.CDS.2221 | -
3OAR10M12: 10-methyl-3-oxo-dodecanoyl-ACPNADP+ oxidoreductase | 10-methyl-3-oxo-dodecanoyl-ACP + H+ + NADPH <-> 10-methyl-3-hydroxy-dodecanoyl-ACP + NADP+ | cytoplasm | 1.1.1.100 | ERR1204062.contigs.RAST.CDS.1021 or ERR1204062.contigs.RAST.CDS.2220 or ERR1204062.contigs.RAST.CDS.1936 or ERR1204062.contigs.RAST.CDS.2811 | -
3HAD10M12: 10-methyl-3-hydroxy-dodecanoyl-ACP hydro-lyase | 10-methyl-3-hydroxy-dodecanoyl-ACP -> 10-methyl-trans-dodec-2-enoyl-ACP + H2O | cytoplasm | 4.2.1.59 | - | -
EAR10M12: 10mtddec2eACP[c][e]:nad[c]P+ oxidoreductase (A-specific) | 10-methyl-trans-dodec-2-enoyl-ACP + H+ + NADPH -> 10-methyl-dodecanoyl-ACP + NADP+ | cytoplasm | 1.3.1.10 | - | -
3OAS10M12: 10-methyl-dodecanoyl-ACPmalonyl-[acyl-carrier-protein] C-acyltransferase (decarboxylating) | 10-methyl-dodecanoyl-ACP + H+ + Malonyl-[acyl-carrier protein] -> 12-methyl-3-oxo-tetra-decanoyl-ACP + acyl carrier protein + CO2 | cytoplasm | 2.3.1.41 | ERR1204062.contigs.RAST.CDS.2216 and ERR1204062.contigs.RAST.CDS.2221 | -
3OAR12M14: 12-methyl-3-oxo-tetra-decanoyl-ACPNADP+ oxidoreductase | 12-methyl-3-oxo-tetra-decanoyl-ACP + H+ + NADPH <-> 12-methyl-3-hydroxy-tetra-decanoyl-ACP + NADP+ | cytoplasm | 1.1.1.100 | ERR1204062.contigs.RAST.CDS.1021 or ERR1204062.contigs.RAST.CDS.2811 or ERR1204062.contigs.RAST.CDS.2220 or ERR1204062.contigs.RAST.CDS.1936 | -
3HAD12M14: 12-methyl-3-hydroxy-tetra-decanoyl-ACP hydro-lyase | 12-methyl-3-hydroxy-tetra-decanoyl-ACP -> 12-methyl-trans-tetra-dec-2-enoyl-ACP + H2O | cytoplasm | 4.2.1.59 | - | -
EAR12M14x: 12-methyl-trans-tetra-dec-2-enoyl-ACPNAD+ oxidoreductase (A-specific) | 12-methyl-trans-tetra-dec-2-enoyl-ACP + H+ + NADH -> 12-methyl-tetra-decanoyl-ACP + NAD+ | cytoplasm | 1.3.1.9 | - | -
3OAS12M14: 12-methyl-tetra-decanoyl-ACPmalonyl-[acyl-carrier-protein] C-acyltransferase (decarboxylating) | 12-methyl-tetra-decanoyl-ACP + H+ + Malonyl-[acyl-carrier protein] -> 14-methyl-3-oxo-hexa-decanoyl-ACP + acyl carrier protein + CO2 | cytoplasm | 2.3.1.41 | ERR1204062.contigs.RAST.CDS.2221 and ERR1204062.contigs.RAST.CDS.2216 | -
3OAR14M16: 14-methyl-3-oxo-hexa-decanoyl-ACPNADP+ oxidoreductase | 14-methyl-3-oxo-hexa-decanoyl-ACP + H+ + NADPH <-> 14-methyl-3-hydroxy-hexa-decanoyl-ACP + NADP+ | cytoplasm | 1.1.1.100 | ERR1204062.contigs.RAST.CDS.2220 or ERR1204062.contigs.RAST.CDS.1936 or ERR1204062.contigs.RAST.CDS.2811 or ERR1204062.contigs.RAST.CDS.1021 | -
3HAD14M16: 14-methyl-3-hydroxy-hexa-decanoyl-ACP hydro-lyase | 14-methyl-3-hydroxy-hexa-decanoyl-ACP -> 14-methyl-trans-hexa-dec-2-enoyl-ACP + H2O | cytoplasm | 4.2.1.59 | - | -
EAR14M16: 14mtpalm2eACP[c][e]:nad[c]P+ oxidoreductase (A-specific) | 14-methyl-trans-hexa-dec-2-enoyl-ACP + H+ + NADPH -> 14-methyl-hexa-decanoyl-ACP + NADP+ | cytoplasm | 1.3.1.10 | - | -
3OAS4M5: 4-methyl-pentanoyl-ACPmalonyl-[acyl-carrier-protein] C-acyltransferase (decarboxylating) | 4-methyl-pentanoyl-ACP + H+ + Malonyl-[acyl-carrier protein] -> 6-methyl-3-oxo-heptanoyl-ACP + acyl carrier protein + CO2 | cytoplasm | 2.3.1.41 | ERR1204062.contigs.RAST.CDS.2221 and ERR1204062.contigs.RAST.CDS.2216 | -
3OAR6M7: 6-methyl-3-oxo-heptanoyl-ACPNADP+ oxidoreductase | 6-methyl-3-oxo-heptanoyl-ACP + H+ + NADPH <-> 6-methyl-3-hydroxy-heptanoyl-ACP + NADP+ | cytoplasm | 1.1.1.100 | ERR1204062.contigs.RAST.CDS.2811 or ERR1204062.contigs.RAST.CDS.2220 or ERR1204062.contigs.RAST.CDS.1936 or ERR1204062.contigs.RAST.CDS.1021 | -
3OAS60: 3-oxoacyl-[acyl-carrier-protein] synthase (n-C6:0) | Butyryl-ACP (n-C4:0ACP) + H+ + Malonyl-[acyl-carrier protein] -> 3-Oxohexanoyl-[acyl-carrier protein] + acyl carrier protein + CO2 | cytoplasm | 2.3.1.41 | ERR1204062.contigs.RAST.CDS.2221 and ERR1204062.contigs.RAST.CDS.2216 | -
3OAR60: 3-oxoacyl-[acyl-carrier-protein] reductase (n-C6:0) | 3-Oxohexanoyl-[acyl-carrier protein] + H+ + NADPH <-> (R)-3-Hydroxyhexanoyl-[acyl-carrier protein] + NADP+ | cytoplasm | 1.1.1.100 | ERR1204062.contigs.RAST.CDS.1021 or ERR1204062.contigs.RAST.CDS.2220 or ERR1204062.contigs.RAST.CDS.1936 or ERR1204062.contigs.RAST.CDS.2811 | -
3OAS6M7: 6-methyl-heptanoyl-ACPmalonyl-[acyl-carrier-protein] C-acyltransferase (decarboxylating) | 6-methyl-heptanoyl-ACP + H+ + Malonyl-[acyl-carrier protein] -> 8-methyl-3-oxo-nonanoyl-ACP + acyl carrier protein + CO2 | cytoplasm | 2.3.1.41 | ERR1204062.contigs.RAST.CDS.2221 and ERR1204062.contigs.RAST.CDS.2216 | -
3OAR8M9: 8-methyl-3-oxo-nonanoyl-ACPNADP+ oxidoreductase | 8-methyl-3-oxo-nonanoyl-ACP + H+ + NADPH <-> 8-methyl-3-hydroxy-nonanoyl-ACP + NADP+ | cytoplasm | 1.1.1.100 | ERR1204062.contigs.RAST.CDS.1021 or ERR1204062.contigs.RAST.CDS.1936 or ERR1204062.contigs.RAST.CDS.2220 or ERR1204062.contigs.RAST.CDS.2811 | -
3OAS80: 3-oxoacyl-[acyl-carrier-protein] synthase (n-C8:0) | H+ + Hexanoyl-ACP (n-C6:0ACP) + Malonyl-[acyl-carrier protein] -> 3-Oxooctanoyl-[acyl-carrier protein] + acyl carrier protein + CO2 | cytoplasm | 2.3.1.41 | ERR1204062.contigs.RAST.CDS.2216 and ERR1204062.contigs.RAST.CDS.2221 | -
3OAR80: 3-oxoacyl-[acyl-carrier-protein] reductase (n-C8:0) | 3-Oxooctanoyl-[acyl-carrier protein] + H+ + NADPH <-> (R)-3-Hydroxyoctanoyl-[acyl-carrier protein] + NADP+ | cytoplasm | 1.1.1.100 | ERR1204062.contigs.RAST.CDS.1936 or ERR1204062.contigs.RAST.CDS.2220 or ERR1204062.contigs.RAST.CDS.2811 or ERR1204062.contigs.RAST.CDS.1021 | -
3OAS8M9: 8-methyl-nonanoyl-ACPmalonyl-[acyl-carrier-protein] C-acyltransferase (decarboxylating) | 8-methyl-nonanoyl-ACP + H+ + Malonyl-[acyl-carrier protein] -> 10-methyl-3-oxo-undecanoyl-ACP + acyl carrier protein + CO2 | cytoplasm | 2.3.1.41 | ERR1204062.contigs.RAST.CDS.2221 and ERR1204062.contigs.RAST.CDS.2216 | -
3OAR10M11: 10-methyl-3-oxo-undecanoyl-ACPNADP+ oxidoreductase | 10-methyl-3-oxo-undecanoyl-ACP + H+ + NADPH <-> 10-methyl-3-hydroxy-undecanoyl-ACP + NADP+ | cytoplasm | 1.1.1.100 | ERR1204062.contigs.RAST.CDS.1021 or ERR1204062.contigs.RAST.CDS.2220 or ERR1204062.contigs.RAST.CDS.1936 or ERR1204062.contigs.RAST.CDS.2811 | -
ECOAH1R: 3-hydroxyacyl-CoA ((R)-3-hydroxybutanoyl-CoA) | (R)-3-hydroxybutanoyl-CoA(4-) <-> crotonoyl-CoA(4-) + H2O | cytoplasm | 4.2.1.55 | ERR1204062.contigs.RAST.CDS.2838 | -
HACD1: 3-hydroxyacyl-CoA dehydrogenase (acetoacetyl-CoA) | Acetoacetyl-CoA + H+ + NADH <-> (S)-3-hydroxybutanoyl-CoA(4-) + NAD+ | cytoplasm | 1.1.1.35 | unknown gene and ERR1204062.contigs.RAST.CDS.2839 | -
HACD2: 3-hydroxyacyl-CoA dehydrogenase (3-oxohexanoyl-CoA) | 3-Oxohexanoyl-CoA + H+ + NADH <-> (S)-3-Hydroxyhexanoyl-CoA + NAD+ | cytoplasm | 1.1.1.35 | ERR1204062.contigs.RAST.CDS.2839 and unknown gene | -
HACD3: 3-hydroxyacyl-CoA dehydrogenase (3-oxooctanoyl-CoA) | 3-Oxooctanoyl-CoA + H+ + NADH <-> (S)-3-Hydroxyoctanoyl-CoA + NAD+ | cytoplasm | 1.1.1.35 | unknown gene and ERR1204062.contigs.RAST.CDS.2839 | -
HACD4: 3-hydroxyacyl-CoA dehydrogenase (3-oxodecanoyl-CoA) | 3-Oxodecanoyl-CoA + H+ + NADH <-> (S)-3-Hydroxydecanoyl-CoA + NAD+ | cytoplasm | 1.1.1.35 | ERR1204062.contigs.RAST.CDS.2839 and unknown gene | -
HACD5: 3-hydroxyacyl-CoA dehydrogenase (3-oxododecanoyl-CoA) | 3-Oxododecanoyl-CoA + H+ + NADH <-> (S)-3-Hydroxydodecanoyl-CoA + NAD+ | cytoplasm | 1.1.1.35 | unknown gene and ERR1204062.contigs.RAST.CDS.2839 | -
HACD6: 3-hydroxyacyl-CoA dehydrogenase (3-oxotetradecanoyl-CoA) | 3-Oxotetradecanoyl-CoA + H+ + NADH <-> (S)-3-Hydroxytetradecanoyl-CoA + NAD+ | cytoplasm | 1.1.1.35 | ERR1204062.contigs.RAST.CDS.2839 and unknown gene | -
HACD7: 3-hydroxyacyl-CoA dehydrogenase (3-oxohexadecanoyl-CoA) | 3-oxopalmitoyl-CoA(4-) + H+ + NADH <-> (S)-3-Hydroxyhexadecanoyl-CoA + NAD+ | cytoplasm | 1.1.1.35 | ERR1204062.contigs.RAST.CDS.2839 and unknown gene | -
HACD9: 3-hydroxyacyl-CoA dehydrogenase (2-Methylacetoacetyl-CoA) | (2S,3S)-3-hydroxy-2-methylbutanoyl-CoA(4-) + NAD+ <-> 2-methylacetoacetyl-CoA(4-) + H+ + NADH | cytoplasm | 1.1.1.35 | unknown gene and ERR1204062.contigs.RAST.CDS.2839 | -
HADPCOADH3: 3-hydroxyadipyl-CoA dehydrogenase (NADH) | (3S)-3-Hydroxyadipyl-CoA + NAD+ -> H+ + NADH + 3-Oxoadipyl-CoA | cytoplasm | 1.1.1.35 | ERR1204062.contigs.RAST.CDS.2839 and unknown gene | -
KAS14: beta-ketoacyl-ACP synthase | Acetyl-ACP + H+ + Malonyl-[acyl-carrier protein] -> acyl carrier protein + Acetoacetyl-ACP + CO2 | cytoplasm | 2.3.1.41 | ERR1204062.contigs.RAST.CDS.2216 and ERR1204062.contigs.RAST.CDS.2221 | -
3OAR40: 3-oxoacyl-[acyl-carrier-protein] reductase (n-C4:0) | Acetoacetyl-ACP + H+ + NADPH <-> (3R)-3-Hydroxyacyl-[acyl-carrier protein] + NADP+ | cytoplasm | 1.1.1.100 | ERR1204062.contigs.RAST.CDS.2811 or ERR1204062.contigs.RAST.CDS.1936 or ERR1204062.contigs.RAST.CDS.2220 or ERR1204062.contigs.RAST.CDS.1021 | -